L_lactis_310 (DriesClose/Validation-PaRMMoSaHN): palmitate biosynthesis II (type II fatty acid synthase)
Organism: an organism or community that the file does not name
84 reactions and 9 genes.

1. Butanoate:CoA ligase (AMP-forming) (rxn00873_c0), EC 6.2.1.2, 6.2.1.3
   ATP + CoA + Butyrate → PPi + H+ + AMP + Butyryl-CoA  (cytosol)
   Genes: MAHDIM_04390
   KEGG R01176; MetaNetX MNXR106852

2. Palmitate:CoA ligase (AMP-forming) (rxn00947_c0), EC 6.2.1.2, 6.2.1.3
   ATP + CoA + Palmitate → PPi + H+ + AMP + Palmitoyl-CoA  (cytosol)
   Genes: MAHDIM_04390
   KEGG R01280; MetaNetX MNXR99153

3. FACOAL140(ISO) (rxn05247_c0), EC 6.2.1.2, 6.2.1.3
   ATP + CoA + fa1 → PPi + AMP + fa1coa  (cytosol)
   Genes: MAHDIM_04390

4. FACOAL150(anteiso) (rxn05248_c0), EC 6.2.1.2, 6.2.1.3
   ATP + CoA + fa4 → PPi + AMP + fa4coa  (cytosol)
   Genes: MAHDIM_04390

5. FACOAL150(ISO) (rxn05249_c0), EC 6.2.1.2, 6.2.1.3
   ATP + CoA + fa3 → PPi + AMP + fa3coa  (cytosol)
   Genes: MAHDIM_04390

6. FACOAL160(ISO) (rxn05250_c0), EC 6.2.1.2, 6.2.1.3
   ATP + CoA + fa6 → PPi + AMP + fa6coa  (cytosol)
   Genes: MAHDIM_04390

7. FACOAL170(anteiso) (rxn05251_c0), EC 6.2.1.2, 6.2.1.3
   ATP + CoA + fa12 → PPi + AMP + fa12coa  (cytosol)
   Genes: MAHDIM_04390

8. FACOAL170(ISO) (rxn05252_c0), EC 6.2.1.2, 6.2.1.3
   ATP + CoA + fa11 → PPi + AMP + fa11coa  (cytosol)
   Genes: MAHDIM_04390

9. Dodecanoyl-[acyl-carrier protein]:malonyl-CoA C-acyltransferase(decarboxylating, oxoacyl- and enoyl-reducing) (rxn05324_c0), EC 1.3.1.9
   H+ + NADH + (2E)-Dodecenoyl-[acp] → NAD + Dodecanoyl-ACP  (cytosol)
   Genes: MAHDIM_03195 or MAHDIM_04390
   KEGG R04724; MetaNetX MNXR109080

10. dodecanoyl-[acyl-carrier-protein]:malonyl-[acyl-carrier-protein] C-acyltransferase (decarboxylating) (rxn05345_c0), EC 2.3.1.180
   H+ + Dodecanoyl-ACP + Malonyl-acyl-carrierprotein- → CO2 + 3-oxotetradecanoyl-acp + ACP  (cytosol)
   Genes: MAHDIM_04390 or MAHDIM_04605 or MAHDIM_04625
   KEGG R04726; MetaNetX MNXR109082

11. Dodecanoyl-[acyl-carrier-protein] hydrolase (rxn06556_c0), EC 3.1.2.21
   H2O + Dodecanoyl-ACP → H+ + ACP + ddca  (cytosol)
   Genes: MAHDIM_00285 or MAHDIM_04885 or MAHDIM_05000
   KEGG R04014; MetaNetX MNXR108591

12. acyl-coenzyme A ligase (rxn09452_c0), EC 6.2.1.2, 6.2.1.3
   ATP + CoA + ddca → PPi + H+ + AMP + Lauroyl-CoA  (cytosol)
   Genes: MAHDIM_04390
   MetaNetX MNXR120051

13. (3R)-3-Hydroxybutanoyl-[acyl-carrier-protein] hydro-lyase (rxn05329_c0), EC 4.2.1.59, 4.2.1.58, 4.2.1.60, 4.2.1.61
   (R)-3-Hydroxybutanoyl-[acyl-carrier protein] → H2O + But-2-enoyl-[acyl-carrier protein]  (cytosol)
   Genes: MAHDIM_03190 or MAHDIM_04635
   KEGG R04428; MetaNetX MNXR94886

14. Butyryl-[acyl-carrier protein]:malonyl-CoA C-acyltransferase(decarboxylating, oxoacyl- and enoyl-reducing) (rxn05322_c0), EC 1.3.1.9
   H+ + NADH + But-2-enoyl-[acyl-carrier protein] → NAD + Butyryl-ACP  (cytosol)
   Genes: MAHDIM_03195 or MAHDIM_04390
   KEGG R04429; MetaNetX MNXR108883

15. butyryl-[acyl-carrier protein]:malonyl-[acyl-carrier-protein] C-acyltransferase (decarboxylating) (rxn05346_c0), EC 2.3.1.180
   H+ + Butyryl-ACP + Malonyl-acyl-carrierprotein- → CO2 + 3-Oxohexanoyl-[acp] + ACP  (cytosol)
   Genes: MAHDIM_04390 or MAHDIM_04605 or MAHDIM_04625
   KEGG R04952; MetaNetX MNXR109245

16. 3-hydroxyacyl-[acyl-carrier-protein] dehydratase (n-C4:0) (rxn07981_c0), EC 4.2.1.59, 4.2.1.58, 4.2.1.60, 4.2.1.61
   (R)-3-Hydroxyacyl-[acyl-carrier protein] ⇌ H2O + But-2-enoyl-[acyl-carrier protein]  (cytosol)
   Genes: MAHDIM_03190 or MAHDIM_04635

17. (3R)-3-Hydroxybutanoyl-[acyl-carrier-protein] hydro-lyase (rxn05330_c0), EC 4.2.1.59, 4.2.1.58, 4.2.1.60, 4.2.1.61
   D-3-Hydroxyhexanoyl-[acp] ⇌ H2O + (2E)-Hexenoyl-[acp]  (cytosol)
   Genes: MAHDIM_03190 or MAHDIM_04390 or MAHDIM_04635
   KEGG R04954; MetaNetX MNXR94887

18. Hexanoyl-[acyl-carrier protein]:malonyl-CoA C-acyltransferase(decarboxylating, oxoacyl- and enoyl-reducing) (rxn05326_c0), EC 1.3.1.9
   H+ + NADH + (2E)-Hexenoyl-[acp] → NAD + Hexanoyl-ACP  (cytosol)
   Genes: MAHDIM_03195 or MAHDIM_04390
   KEGG R04955; MetaNetX MNXR109246

19. hexanoyl-[acyl-carrier protein]:malonyl-[acyl-carrier-protein] C-acyltransferase (decarboxylating) (rxn05350_c0), EC 2.3.1.180
   H+ + Hexanoyl-ACP + Malonyl-acyl-carrierprotein- → CO2 + 3-oxooctanoyl-acp + ACP  (cytosol)
   Genes: MAHDIM_04390 or MAHDIM_04605 or MAHDIM_04625
   KEGG R04957; MetaNetX MNXR109248

20. (3R)-3-Hydroxypalmitoyl-[acyl-carrier-protein] hydro-lyase (rxn05332_c0), EC 4.2.1.59, 4.2.1.58, 4.2.1.60, 4.2.1.61
   R-3-hydroxypalmitoyl-acyl-carrierprotein- ⇌ H2O + (2E)-Hexadecenoyl-[acp]  (cytosol)
   Genes: MAHDIM_03190 or MAHDIM_04390 or MAHDIM_04635
   KEGG R04544; MetaNetX MNXR94881

21. Hexadecanoyl-[acyl-carrier protein]:malonyl-CoA C-acyltransferase(decarboxylating, oxoacyl- and enoyl-reducing) (rxn05328_c0), EC 1.3.1.9
   H+ + NADH + (2E)-Hexadecenoyl-[acp] → NAD + hexadecanoyl-acp  (cytosol)
   Genes: MAHDIM_03195 or MAHDIM_04390
   KEGG R04969; MetaNetX MNXR109258

22. trans hexadecenoyl-[acp] reductase (rxn08392_c0), EC 1.3.1.9
   H+ + NADH + (2E)-Hexadecenoyl-[acp] → NAD + Palmitoyl-ACP  (cytosol)
   Genes: MAHDIM_03195

23. 3-oxoacyl-[acyl-carrier-protein] synthase (n-C18:0) (rxn08001_c0), EC 2.3.1.179, 2.3.1.41
   H+ + Malonyl-acyl-carrierprotein- + Palmitoyl-ACP → CO2 + ACP + 3-Oxooctadecanoyl-[acyl-carrier protein]  (cytosol)
   Genes: MAHDIM_04625

24. (3R)-3-Hydroxybutanoyl-[acyl-carrier-protein] hydro-lyase (rxn05333_c0), EC 4.2.1.59, 4.2.1.58, 4.2.1.60, 4.2.1.61
   (R)-3-Hydroxydecanoyl-[acyl-carrier protein] ⇌ H2O + (2E)-Decenoyl-[acp]  (cytosol)
   Genes: MAHDIM_03190 or MAHDIM_04390 or MAHDIM_04635
   KEGG R04535; MetaNetX MNXR94876

25. Decanoyl-[acyl-carrier protein]:malonyl-CoA C-acyltransferase(decarboxylating, oxoacyl- and enoyl-reducing) (rxn05327_c0), EC 1.3.1.9
   H+ + NADH + (2E)-Decenoyl-[acp] → NAD + Decanoyl-ACP  (cytosol)
   Genes: MAHDIM_03195 or MAHDIM_04390
   KEGG R04961; MetaNetX MNXR109252

26. Decanoyl-[acyl-carrier protein]:malonyl-[acyl-carrier-protein] C-acyltransferase (decarboxylating) (rxn05348_c0), EC 2.3.1.180
   H+ + Decanoyl-ACP + Malonyl-acyl-carrierprotein- → CO2 + 3-oxododecanoyl-acp + ACP  (cytosol)
   Genes: MAHDIM_04390 or MAHDIM_04605 or MAHDIM_04625
   KEGG R04963; MetaNetX MNXR109254

27. fatty-acyl-ACP hydrolase (rxn08433_c0), EC 3.1.2.14
   H2O + Decanoyl-ACP → H+ + ACP + Decanoate  (cytosol)
   KEGG R08158; MetaNetX MNXR111735

28. fatty-acid--CoA ligase (decanoate), peroxisomal (rxn09453_c0), EC 6.2.1.2, 6.2.1.3
   ATP + CoA + Decanoate → PPi + H+ + AMP + Decanoyl-CoA  (cytosol)
   Genes: MAHDIM_04390
   MetaNetX MNXR118203

29. (3R)-3-Hydroxybutanoyl-[acyl-carrier-protein] hydro-lyase (rxn05334_c0), EC 4.2.1.59, 4.2.1.58, 4.2.1.60, 4.2.1.61
   (R)-3-Hydroxyoctanoyl-[acyl-carrier protein] → H2O + (2E)-Octenoyl-[acp]  (cytosol)
   Genes: MAHDIM_03190 or MAHDIM_04390 or MAHDIM_04635
   KEGG R04537; MetaNetX MNXR94888

30. Octanoyl-[acyl-carrier protein]:malonyl-CoA C-acyltransferase(decarboxylating, oxoacyl- and enoyl-reducing) (rxn05325_c0), EC 1.3.1.9
   H+ + NADH + (2E)-Octenoyl-[acp] → NAD + Octanoyl-ACP  (cytosol)
   Genes: MAHDIM_03195 or MAHDIM_04390
   KEGG R04958; MetaNetX MNXR109249

31. Octanoyl-[acyl-carrier protein]:malonyl-[acyl-carrier-protein] C-acyltransferase (decarboxylating) (rxn05343_c0), EC 2.3.1.180
   H+ + Octanoyl-ACP + Malonyl-acyl-carrierprotein- → CO2 + 3-oxodecanoyl-acp + ACP  (cytosol)
   Genes: MAHDIM_04390 or MAHDIM_04605 or MAHDIM_04625
   KEGG R04960; MetaNetX MNXR109251

32. fatty-acyl-ACP hydrolase (rxn08438_c0), EC 3.1.2.14
   H2O + Octanoyl-ACP → H+ + ACP + octanoate  (cytosol)
   KEGG R08157; MetaNetX MNXR111734

33. octanoyl-CoA ligase (rxn09444_c0), EC 6.2.1.2, 6.2.1.3
   ATP + CoA + octanoate → PPi + H+ + AMP + Octanoyl-CoA  (cytosol)
   Genes: MAHDIM_04390
   MetaNetX MNXR99205

34. (3R)-3-Hydroxypalmitoyl-[acyl-carrier-protein] hydro-lyase (rxn05335_c0), EC 4.2.1.59, 4.2.1.58, 4.2.1.60, 4.2.1.61
   HMA ⇌ H2O + (2E)-Tetradecenoyl-[acp]  (cytosol)
   Genes: MAHDIM_03190 or MAHDIM_04390 or MAHDIM_04635
   KEGG R04568; MetaNetX MNXR94879

35. Tetradecanoyl-[acyl-carrier protein]:malonyl-CoA C-acyltransferase(decarboxylating, oxoacyl- and enoyl-reducing) (rxn05323_c0), EC 1.3.1.9
   H+ + NADH + (2E)-Tetradecenoyl-[acp] → NAD + Myristoyl-ACP  (cytosol)
   Genes: MAHDIM_03195 or MAHDIM_04390
   KEGG R04966; MetaNetX MNXR109255

36. Tetradecanoyl-[acyl-carrier protein]:malonyl-[acyl-carrier-protein] C-acyltransferase (decarboxylating) (rxn05344_c0), EC 2.3.1.180
   H+ + Myristoyl-ACP + Malonyl-acyl-carrierprotein- → CO2 + 3-oxohexadecanoyl-acp + ACP  (cytosol)
   Genes: MAHDIM_04390 or MAHDIM_04605 or MAHDIM_04625
   KEGG R04968; MetaNetX MNXR109257

37. fatty-acyl-ACP hydrolase (rxn08434_c0), EC 3.1.2.14
   H2O + Myristoyl-ACP → H+ + ACP + Myristic acid  (cytosol)
   KEGG R08159; MetaNetX MNXR111736

38. acyl-coenzyme A ligase (rxn05736_c0), EC 6.2.1.2, 6.2.1.3
   ATP + CoA + Myristic acid → PPi + H+ + AMP + Myristoyl-CoA  (cytosol)
   Genes: MAHDIM_04390

39. acyl-[acyl-carrier-protein]:NAD+ oxidoreductase (rxn05994_c0), EC 1.3.1.9
   H+ + NADH + trans-2,3-Dehydroacyl-[acyl-carrier protein] → NAD + Acyl-[acyl-carrier protein]  (cytosol)
   Genes: MAHDIM_03195
   KEGG R01403; MetaNetX MNXR106970

40. (3R)-3-Hydroxypalmitoyl-[acyl-carrier protein] hydro-lyase (rxn06698_c0), EC 4.2.1.59, 4.2.1.58, 4.2.1.60, 4.2.1.61
   R-3-hydroxypalmitoyl-acyl-carrierprotein- ⇌ H2O + 2-Hexadecenoyl-[acyl-carrier protein]  (cytosol)
   Genes: MAHDIM_03190 or MAHDIM_04635

41. rxn07579 (rxn07579_c0), EC 1.3.1.9
   H+ + NADH + (2E)-Octadecenoyl-[acp] → NAD + Stearoyl-[acyl-carrier protein]  (cytosol)
   Genes: MAHDIM_03195
   KEGG R07765; MetaNetX MNXR111353

42. RXN-9548 (rxn34724_c0), EC 3.1.2.14
   H2O + Stearoyl-[acyl-carrier protein] → H+ + ACP + ocdca  (cytosol)

43. acyl-coenzyme A ligase (rxn09449_c0), EC 6.2.1.2, 6.2.1.3
   ATP + CoA + ocdca → PPi + H+ + AMP + strcoa  (cytosol)
   Genes: MAHDIM_04390
   MetaNetX MNXR99164

44. 3-hydroxyacyl-[acyl-carrier-protein] dehydratase (n-C12:1) (rxn07976_c0), EC 4.2.1.59, 4.2.1.58, 4.2.1.60, 4.2.1.61
   (R)-3-hydroxy-cis-dodec-5-enoyl-[acyl-carrier protein] → H2O + trans-3-cis-5-dodecenoyl-[acyl-carrier protein]  (cytosol)
   Genes: MAHDIM_03190 or MAHDIM_04635

45. enoyl-[acyl-carrier-protein] reductase (NADH) (n-C12:1) (rxn08386_c0), EC 1.3.1.9
   H+ + NADH + trans-3-cis-5-dodecenoyl-[acyl-carrier protein] ⇌ NAD + cis-dodec-5-enoyl-[acyl-carrier protein]  (cytosol)
   Genes: MAHDIM_03195

46. 3-oxoacyl-[acyl-carrier-protein] synthase (n-C14:1) (rxn07998_c0), EC 2.3.1.179, 2.3.1.41
   H+ + Malonyl-acyl-carrierprotein- + cis-dodec-5-enoyl-[acyl-carrier protein] → CO2 + ACP + 3-oxo-cis-myristol-7-eoyl-[acyl-carrier protein]  (cytosol)
   Genes: MAHDIM_04625

47. 3-hydroxyacyl-[acyl-carrier-protein] dehydratase (n-C14:1) (rxn07977_c0), EC 4.2.1.59, 4.2.1.58, 4.2.1.60, 4.2.1.61
   (R)-3-hydroxy-cis-myristol-7-eoyl-[acyl-carrier protein] → H2O + trans-3-cis-7-myristoleoyl-[acyl-carrier protein]  (cytosol)
   Genes: MAHDIM_03190 or MAHDIM_04635

48. enoyl-[acyl-carrier-protein] reductase (NADH) (n-C14:1) (rxn08390_c0), EC 1.3.1.9
   H+ + NADH + trans-3-cis-7-myristoleoyl-[acyl-carrier protein] ⇌ NAD + Tetradecenoyl-ACP  (cytosol)
   Genes: MAHDIM_03195

49. 3-oxoacyl-[acyl-carrier-protein] synthase (n-C16:1) (rxn08000_c0), EC 2.3.1.179, 2.3.1.41
   H+ + Malonyl-acyl-carrierprotein- + Tetradecenoyl-ACP → CO2 + ACP + 3-oxo-cis-palm-9-eoyl-[acyl-carrier protein]  (cytosol)
   Genes: MAHDIM_04625

50. 3-hydroxyacyl-[acyl-carrier-protein] dehydratase (n-C16:1) (rxn07978_c0), EC 4.2.1.59, 4.2.1.58, 4.2.1.60, 4.2.1.61
   (R)-3-hydroxy-cis-palm-9-eoyl-[acyl-carrier protein] → H2O + trans-3-cis-9-palmitoleoyl-[acyl-carrier protein]  (cytosol)
   Genes: MAHDIM_03190 or MAHDIM_04635

51. enoyl-[acyl-carrier-protein] reductase (NADH) (n-C16:1) (rxn08394_c0), EC 1.3.1.9
   H+ + NADH + trans-3-cis-9-palmitoleoyl-[acyl-carrier protein] ⇌ NAD + Hexadecenoyl-ACP  (cytosol)
   Genes: MAHDIM_03195

52. 3-oxoacyl-[acyl-carrier-protein] synthase (n-C18:1) (rxn08002_c0), EC 2.3.1.179, 2.3.1.41
   H+ + Malonyl-acyl-carrierprotein- + Hexadecenoyl-ACP → CO2 + ACP + 3-oxo-cis-vacc-11-enoyl-[acyl-carrier protein]  (cytosol)
   Genes: MAHDIM_04625

53. 3-hydroxyacyl-[acyl-carrier-protein] dehydratase (n-C18:0) (rxn07979_c0), EC 4.2.1.59, 4.2.1.58, 4.2.1.60, 4.2.1.61
   R-3-Hydroxyoctadecanoyl-acyl-carrierprotein- → H2O + trans-octadec-2-enoyl-[acyl-carrier protein]  (cytosol)
   Genes: MAHDIM_03190 or MAHDIM_04635
   KEGG R07764; MetaNetX MNXR94883

54. 3-hydroxyacyl-[acyl-carrier-protein] dehydratase (n-C18:1) (rxn07980_c0), EC 4.2.1.59, 4.2.1.58, 4.2.1.60, 4.2.1.61
   (R)-3-hydroxy-cis-vacc-11-enoyl-[acyl-carrier protein] → H2O + trans-3-cis-11-vacceoyl-[acyl-carrier protein]  (cytosol)
   Genes: MAHDIM_03190 or MAHDIM_04635

55. enoyl-[acyl-carrier-protein] reductase (NADH) (n-C18:1) (rxn08398_c0), EC 1.3.1.9
   H+ + NADH + trans-3-cis-11-vacceoyl-[acyl-carrier protein] ⇌ NAD + Octadecenoyl-ACP  (cytosol)
   Genes: MAHDIM_03195

56. 3-oxoacyl-[acyl-carrier-protein] synthase (n-C12:1) (rxn07997_c0), EC 2.3.1.179, 2.3.1.41
   H+ + Malonyl-acyl-carrierprotein- + cis-dec-3-enoyl-[acyl-carrier protein] → CO2 + ACP + 3-oxo-cis-dodec-5-enoyl-[acyl-carrier protein]  (cytosol)
   Genes: MAHDIM_04625

57. fatty-acid-CoA ligase (decanoate transport via vectoral Co-A coupling) (rxn08448_c0), EC 6.2.1.2, 6.2.1.3
   ATP [cytosol] + CoA [cytosol] + H+ [extracellular space] + Decanoate [extracellular space] → PPi [cytosol] + 2 H+ [cytosol] + AMP [cytosol] + Decanoyl-CoA [cytosol]
   Genes: MAHDIM_04390

58. fatty-acid-CoA ligase (dodecanoate transport via vectoral Co-A coupling) (rxn08449_c0), EC 6.2.1.2, 6.2.1.3
   ATP [cytosol] + CoA [cytosol] + H+ [extracellular space] + ddca [extracellular space] → PPi [cytosol] + 2 H+ [cytosol] + AMP [cytosol] + Lauroyl-CoA [cytosol]
   Genes: MAHDIM_04390

59. fatty-acid-CoA ligase (tetradecanoate transport via vectoral Co-A coupling) (rxn08450_c0), EC 6.2.1.2, 6.2.1.3
   ATP [cytosol] + CoA [cytosol] + H+ [extracellular space] + Myristic acid [extracellular space] → PPi [cytosol] + 2 H+ [cytosol] + AMP [cytosol] + Myristoyl-CoA [cytosol]
   Genes: MAHDIM_04390

60. fatty-acid-CoA ligase (tetradecenoate transport via vectoral Co-A coupling) (rxn08451_c0), EC 6.2.1.2, 6.2.1.3
   ATP [cytosol] + CoA [cytosol] + H+ [extracellular space] + tetradecenoate [extracellular space] → PPi [cytosol] + H+ [cytosol] + AMP [cytosol] + Tetradecenoyl-CoA [cytosol]
   Genes: MAHDIM_04390

61. fatty-acid-CoA ligase (hexadecanoate transport via vectoral Co-A coupling) (rxn08452_c0), EC 6.2.1.2, 6.2.1.3
   ATP [cytosol] + CoA [cytosol] + H+ [extracellular space] + Palmitate [extracellular space] → PPi [cytosol] + 2 H+ [cytosol] + AMP [cytosol] + Palmitoyl-CoA [cytosol]
   Genes: MAHDIM_04390

62. fatty-acid-CoA ligase (hexadecenoate transport via vectoral Co-A coupling) (rxn08453_c0), EC 6.2.1.2, 6.2.1.3
   ATP [cytosol] + CoA [cytosol] + H+ [extracellular space] + hexadecenoate [extracellular space] → PPi [cytosol] + H+ [cytosol] + AMP [cytosol] + Hexadecenoyl-CoA [cytosol]
   Genes: MAHDIM_04390

63. fatty-acid-CoA ligase (octadecanoate transport via vectoral Co-A coupling) (rxn08454_c0), EC 6.2.1.2, 6.2.1.3
   ATP [cytosol] + CoA [cytosol] + H+ [extracellular space] + ocdca [extracellular space] → PPi [cytosol] + 2 H+ [cytosol] + AMP [cytosol] + strcoa [cytosol]
   Genes: MAHDIM_04390

64. fatty-acid-CoA ligase (octadecenoate transport via vectoral Co-A coupling) (rxn08455_c0), EC 6.2.1.2, 6.2.1.3
   ATP [cytosol] + CoA [cytosol] + H+ [extracellular space] + octadecenoate [extracellular space] → PPi [cytosol] + H+ [cytosol] + AMP [cytosol] + Octadecenoyl-CoA [cytosol]
   Genes: MAHDIM_04390

65. fatty-acid-CoA ligase (hexanoate transport via vectoral Co-A coupling) (rxn08456_c0), EC 6.2.1.2, 6.2.1.3
   ATP [cytosol] + CoA [cytosol] + H+ [extracellular space] + Hexanoate [extracellular space] → PPi [cytosol] + 2 H+ [cytosol] + AMP [cytosol] + Hexanoyl-CoA [cytosol]
   Genes: MAHDIM_04390

66. fatty-acid-CoA ligase (octanoate transport via vectoral Co-A coupling) (rxn08457_c0), EC 6.2.1.2, 6.2.1.3
   ATP [cytosol] + CoA [cytosol] + H+ [extracellular space] + octanoate [extracellular space] → PPi [cytosol] + 2 H+ [cytosol] + AMP [cytosol] + Octanoyl-CoA [cytosol]
   Genes: MAHDIM_04390

67. fatty-acid--CoA ligase (octadecynoate) (rxn09447_c0), EC 6.2.1.2, 6.2.1.3
   ATP + CoA + octadecynoate → PPi + AMP + Octadecynoyl-CoA  (cytosol)
   Genes: MAHDIM_04390

68. fatty-acyl-ACP hydrolase (rxn09456_c0), EC 3.1.2.14
   H2O + Octadecanoyl-ACP → H+ + ACP + ocdca  (cytosol)

69. fatty-acid--CoA ligase (Iso-C16:1) (rxn10019_c0), EC 6.2.1.2, 6.2.1.3
   ATP + CoA + Fatty acid (Iso-C16:1) ⇌ PPi + H+ + AMP + Iso-C16:1 CoA  (cytosol)
   Genes: MAHDIM_04390

70. fatty-acid--CoA ligase (anteiso-C17:1) (rxn10020_c0), EC 6.2.1.2, 6.2.1.3
   ATP + CoA + Fatty acid (Anteiso-C17:1) ⇌ PPi + H+ + AMP + Anteiso-C17:1 CoA  (cytosol)
   Genes: MAHDIM_04390

71. fatty-acid--CoA ligase (Iso-C17:1) (rxn10021_c0), EC 6.2.1.2, 6.2.1.3
   ATP + CoA + Fatty acid (Iso-C17:1) ⇌ PPi + H+ + AMP + Iso-C17:1 CoA  (cytosol)
   Genes: MAHDIM_04390

72. fatty-acid--CoA ligase (Iso-C14:0) (rxn10404_c0), EC 6.2.1.2, 6.2.1.3
   ATP + CoA + fa1 → PPi + AMP + Iso-C14:0 CoA  (cytosol)
   Genes: MAHDIM_04390

73. fatty-acid--CoA ligase (anteiso-C15:0) (rxn10405_c0), EC 6.2.1.2, 6.2.1.3
   ATP + CoA + fa4 → PPi + AMP + Anteiso-C15:0 CoA  (cytosol)
   Genes: MAHDIM_04390

74. fatty-acid--CoA ligase (Iso-C15:0) (rxn10406_c0), EC 6.2.1.2, 6.2.1.3
   ATP + CoA + fa3 → PPi + AMP + Iso-C15:0 CoA  (cytosol)
   Genes: MAHDIM_04390

75. fatty-acid--CoA ligase (Iso-C16:0) (rxn10407_c0), EC 6.2.1.2, 6.2.1.3
   ATP + CoA + fa6 → PPi + AMP + Iso-C16:0 CoA  (cytosol)
   Genes: MAHDIM_04390

76. fatty-acid--CoA ligase (Iso-C17:0) (rxn10409_c0), EC 6.2.1.2, 6.2.1.3
   ATP + CoA + fa11 → PPi + AMP + Iso-C17:0 CoA  (cytosol)
   Genes: MAHDIM_04390

77. acyl coa transferase (c18:1(c9)) (rxn12282_c0), EC 6.2.1.2, 6.2.1.3
   ATP + CoA + Oleate → PPi + H+ + AMP + cis-octadec-9-enoyl-coa  (cytosol)
   Genes: MAHDIM_04390
   MetaNetX MNXR122919

78. b-ketoacyl synthetase (Iso-C14:0) (rxn13667_c0), EC 2.3.1.179, 2.3.1.41
   12 H+ + 8 NADPH + 4 Malonyl-acyl-carrierprotein- + Iso-C6:0 ACP → 4 H2O + 4 CO2 + 8 NADP + 4 ACP + Iso-C14:0 ACP  (cytosol)
   Genes: MAHDIM_04625

79. b-ketoacyl synthetase (Iso-C15:0) (rxn13668_c0), EC 2.3.1.179, 2.3.1.41
   12 H+ + 8 NADPH + 4 Malonyl-acyl-carrierprotein- + Iso-C7:0 ACP → 4 H2O + 4 CO2 + 8 NADP + 4 ACP + iso-C15:0 ACP  (cytosol)
   Genes: MAHDIM_04625

80. b-ketoacyl synthetase (C15:0) (rxn13669_c0), EC 2.3.1.179, 2.3.1.41
   15 H+ + 10 NADPH + 5 Malonyl-acyl-carrierprotein- + Fatty Acid (n-C5:0 ACP) → 5 H2O + 5 CO2 + 10 NADP + 5 ACP + pentadecanoyl-ACP (n-C15:0ACP)  (cytosol)
   Genes: MAHDIM_04625

81. b-ketoacyl synthetase (Iso-C16:0) (rxn13671_c0), EC 2.3.1.179, 2.3.1.41
   15 H+ + 10 NADPH + 5 Malonyl-acyl-carrierprotein- + Iso-C6:0 ACP → 5 H2O + 5 CO2 + 10 NADP + 5 ACP + Iso-C16:0 ACP  (cytosol)
   Genes: MAHDIM_04625

82. b-ketoacyl synthetase (C17:0) (rxn13673_c0), EC 2.3.1.179, 2.3.1.41
   18 H+ + 12 NADPH + 6 Malonyl-acyl-carrierprotein- + Fatty Acid (n-C5:0 ACP) → 6 H2O + 6 CO2 + 12 NADP + 6 ACP + heptadecanoyl-ACP (n-C17:0ACP)  (cytosol)
   Genes: MAHDIM_04625

83. MALONYL-ACPDECARBOX-RXN (rxn27984_c0), EC 2.3.1.179, 2.3.1.41
   H+ + Malonyl-acyl-carrierprotein- → CO2 + Acetyl-ACP  (cytosol)
   Genes: MAHDIM_04625

84. Acyl-[acyl-carrier-protein]:malonyl-[acyl-carrier-protein] C-acyltransferase (decarboxylating) (rxn05347_c0), EC 2.3.1.180
   H+ + Malonyl-acyl-carrierprotein- + Acetyl-ACP → CO2 + Acetoacetyl-ACP + ACP  (cytosol)
   Genes: MAHDIM_04390 or MAHDIM_04605 or MAHDIM_04625
   KEGG R04355; MetaNetX MNXR100912

Genes: MAHDIM_04390, MAHDIM_03195, MAHDIM_03190, MAHDIM_04635, MAHDIM_04605, MAHDIM_04625, MAHDIM_00285, MAHDIM_04885, MAHDIM_05000